Path2Models BMID000000142388: D-Alanine metabolism
Organism: Chlamydia trachomatis E/Bour
1 reaction and 1 gene.
The model assigns no subsystems; reactions are grouped by the KEGG pathway of their KEGG reaction, so a group may be only a fragment of its pathway. Arrows are two-way because the pipeline did not curate directions.

- H(+) + D-alanyl-D-alanine + ADP + phosphate ⇌ 2 D-alanine zwitterion + ATP in the intracellular. D-alanine:D-alanine ligase (ADP-forming) (EC 6.3.2.4), encoded by MetaCyc_GJU4_811_MONOMER. KEGG R01150.